OtherAsp_10_50_loc (panAsp-GEM): Alanine, aspartate and glutamate metabolism
Organism: Aspergillus
6 reactions and 4 genes.

reaction | equation | compartment | EC | gene rule | PMID
R00355: L-Aspartate:2-oxoglutarate aminotransferase | 2-Oxoglutarate + L-Aspartate ⇌ L-Glutamate + Oxaloacetate | cytoplasm | 2.6.1.1 | cluster_10848 | -
R00261: L-glutamate 1-carboxy-lyase (4-aminobutanoate-forming) | L-Glutamate ⇌ CO2 + 4-Aminobutanoate | cytoplasm | 4.1.1.15 | cluster_2748 | -
R00707_EXP_1: (S)-1-pyrroline-5-carboxylate:NAD+ oxidoreductase | 2 H2O + NAD+ + (S)-1-Pyrroline-5-carboxylate ⇌ NADH + L-Glutamate + H+ | cytoplasm | 1.2.1.88 | cluster_3022 | -
R00708_EXP_1: (S)-1-pyrroline-5-carboxylate:NADP+ oxidoreductase | 2 H2O + NADP+ + (S)-1-Pyrroline-5-carboxylate ⇌ NADPH + L-Glutamate + H+ | cytoplasm | 1.2.1.88 | cluster_3022 | -
R00707_EXP_2: (S)-1-pyrroline-5-carboxylate:NAD+ oxidoreductase | 2 H2O + NAD+ + (S)-1-Pyrroline-5-carboxylate ⇌ NADH + L-Glutamate + H+ | cytoplasm | 1.2.1.88 | cluster_676 | -
R00708_EXP_2: (S)-1-pyrroline-5-carboxylate:NADP+ oxidoreductase | 2 H2O + NADP+ + (S)-1-Pyrroline-5-carboxylate ⇌ NADPH + L-Glutamate + H+ | cytoplasm | 1.2.1.88 | cluster_676 | -

Genes: cluster_2748, cluster_10848, cluster_3022, cluster_676